One subsystem of AGORA2 Escherichia coli UMNF18, a genome-scale metabolic model of Escherichia coli UMNF18, version 2.01: 4 reactions and 4 genes.

1. Adenine Phosphoribosyltransferase, EC 2.4.2.7, 2.4.2.8
   Adenine + 5-Phospho-alpha-D-ribose 1-diphosphate -> AMP + Diphosphate  (cytosol)
   Genes: UMNF18_RS23890

2. Guanine Phosphoribosyltransferase, EC 2.4.2.22, 2.4.2.7, 2.4.2.8
   Guanine + 5-Phospho-alpha-D-ribose 1-diphosphate -> GMP + Diphosphate  (cytosol)
   Genes: UMNF18_RS25375 or UMNF18_RS24790

3. Hypoxanthine Phosphoribosyltransferase (Hypoxanthine), EC 2.4.2.8
   Hypoxanthine + 5-Phospho-alpha-D-ribose 1-diphosphate -> IMP + Diphosphate  (cytosol)
   Genes: UMNF18_RS25375

4. uracil phosphoribosyltransferase, EC 2.4.2.9
   5-Phospho-alpha-D-ribose 1-diphosphate + uracil -> Diphosphate + UMP  (cytosol)
   Genes: unknown gene and UMNF18_RS11875

Subsystem: Nucleotide salvage pathway